Citric Acid Cycle in an organism or community that the file does not name
Subsystem of lane122s000520_bin.1.p (franciscozorrilla/soil_auxo), a genome-scale metabolic model of an organism or community that the file does not name. It holds 11 reactions and 16 genes.
The model file names no subsystems; reactions are grouped by the subsystem or pathway that their identifiers have in BiGG, VMH, KEGG or MetaCyc, so a group may be only a fragment of its pathway.

1. Fumarate reductase (FRD2)
   Fumarate + Menaquinol 8 => Menaquinone 8 + Succinate  (cytosol)
   Genes: NODE_36_length_50420_cov_22_953459_42

2. Succinyl-CoA synthetase (ADP-forming) (SUCOAS), EC 6.2.1.5
   ATP + Coenzyme A + Succinate <=> ADP + Phosphate + Succinyl-CoA  (cytosol)
   Genes: NODE_24_length_73128_cov_31_136945_41 or (NODE_24_length_73128_cov_31_136945_40 and NODE_24_length_73128_cov_31_136945_41)

3. Fumarase (FUM), EC 4.2.1.2
   Fumarate + H2O <=> L-Malate  (cytosol)
   Genes: NODE_23_length_76742_cov_30_671389_29

4. Malate dehydrogenase (MDH), EC 1.1.1.299, 1.1.1.37
   L-Malate + Nicotinamide adenine dinucleotide <=> H+ + Nicotinamide adenine dinucleotide - reduced + Oxaloacetate  (cytosol)
   Genes: NODE_24_length_73128_cov_31_136945_39 or NODE_77_length_13890_cov_7_880041_10

5. Citrate synthase (CS), EC 2.3.3.1, 2.3.3.16, 2.3.3.3
   Acetyl-CoA + H2O + Oxaloacetate => Citrate + Coenzyme A + H+  (cytosol)
   Genes: NODE_53_length_31154_cov_21_077807_24

6. Aconitase (half-reaction A, Citrate hydro-lyase) (ACONTa), EC 4.2.1.3
   Citrate <=> Cis-Aconitate + H2O  (cytosol)
   Genes: NODE_2_length_252337_cov_38_552993_124

7. Aconitase (half-reaction B, Isocitrate hydro-lyase) (ACONTb), EC 4.2.1.3
   Cis-Aconitate + H2O <=> Isocitrate  (cytosol)
   Genes: NODE_2_length_252337_cov_38_552993_124

8. Isocitrate dehydrogenase (NADP) (ICDHyr), EC 1.1.1.42
   Isocitrate + Nicotinamide adenine dinucleotide phosphate <=> 2-Oxoglutarate + CO2 + Nicotinamide adenine dinucleotide phosphate - reduced  (cytosol)
   Genes: NODE_13_length_129471_cov_36_369785_21

9. 2-Oxogluterate dehydrogenase (AKGDH), EC 1.2.1.52, 1.2.4.2, 1.8.1.4, 2.3.1.61
   2-Oxoglutarate + Coenzyme A + Nicotinamide adenine dinucleotide => CO2 + Nicotinamide adenine dinucleotide - reduced + Succinyl-CoA  (cytosol)
   Genes: NODE_24_length_73128_cov_31_136945_44 or (NODE_24_length_73128_cov_31_136945_42 and NODE_24_length_73128_cov_31_136945_44) or (NODE_24_length_73128_cov_31_136945_44 and NODE_24_length_73128_cov_31_136945_49) or (NODE_24_length_73128_cov_31_136945_44 and NODE_49_length_34757_cov_9_591897_15) or (NODE_24_length_73128_cov_31_136945_42 and NODE_24_length_73128_cov_31_136945_44 and NODE_49_length_34757_cov_9_591897_15)

10. Citrate lyase (CITL), EC 4.1.3.6
   Citrate => Acetate + Oxaloacetate  (cytosol)
   Genes: NODE_15_length_107635_cov_22_937606_92 or NODE_7_length_151870_cov_23_021457_38

11. Succinate dehydrogenase (SUCD1), EC 1.3.5.1
   Flavin adenine dinucleotide reduced + Fumarate => Flavin adenine dinucleotide oxidized + Succinate  (cytosol)
   Genes: NODE_30_length_64593_cov_35_638710_49

Genes: NODE_2_length_252337_cov_38_552993_124, NODE_24_length_73128_cov_31_136945_44, NODE_24_length_73128_cov_31_136945_42, NODE_24_length_73128_cov_31_136945_49, NODE_49_length_34757_cov_9_591897_15, NODE_15_length_107635_cov_22_937606_92, NODE_7_length_151870_cov_23_021457_38, NODE_53_length_31154_cov_21_077807_24, NODE_36_length_50420_cov_22_953459_42, NODE_23_length_76742_cov_30_671389_29, NODE_13_length_129471_cov_36_369785_21, NODE_24_length_73128_cov_31_136945_39, NODE_77_length_13890_cov_7_880041_10, NODE_30_length_64593_cov_35_638710_49, NODE_24_length_73128_cov_31_136945_41, NODE_24_length_73128_cov_31_136945_40